AGORA 1.03 Sphingomonas paucimobilis HER1398: Folate metabolism
Organism: Sphingomonas paucimobilis HER1398
25 reactions and 19 genes.

1. 4-amino-4-deoxychorismate synthase, EC 2.6.1.85
   chorismate + L-glutamine => 4-amino-4-deoxychorismate + L-glutamate(1-)  (cytosol)
   Genes: g.210585.CDS.569 or g.210585.CDS.569 or g.210585.CDS.2683

2. 4-aminobenzoate synthase, EC 4.1.3.38
   4-amino-4-deoxychorismate => 4-Aminobenzoate + proton + pyruvate  (cytosol)
   Genes: g.210585.CDS.1362

3. dihydropteroate synthase
   2-Amino-4-hydroxy-6-hydroxymethyl-7,8-dihydropteridine + 4-Aminobenzoate => Dihydropteroate + Water  (cytosol)
   Genes: g.210585.CDS.3742

4. dihydrofolate synthase, EC 6.3.2.12, 6.3.2.17
   ATP + Dihydropteroate + L-glutamate(1-) => ADP + 7,8-Dihydrofolate + proton + hydrogenphosphate  (cytosol)
   Genes: g.210585.CDS.3825 and g.210585.CDS.3825

5. dihydrofolate reductase
   7,8-Dihydrofolate + Nicotinamide adenine dinucleotide phosphate <=> Folate + Nicotinamide adenine dinucleotide phosphate - reduced  (cytosol)
   Genes: g.210585.CDS.1048 or g.210585.CDS.581 or g.210585.CDS.4268

6. Dihydrofolate Reductase, EC 1.5.1.3
   7,8-Dihydrofolate + proton + Nicotinamide adenine dinucleotide phosphate - reduced <=> Nicotinamide adenine dinucleotide phosphate + 5,6,7,8-Tetrahydrofolate  (cytosol)
   Genes: g.210585.CDS.1048 or g.210585.CDS.4268 or g.210585.CDS.581

7. TetrahydrofolateL-glutamate gamma-ligase (ADP-forming), EC 6.3.2.17
   ATP + L-glutamate(1-) + 5,6,7,8-Tetrahydrofolate => ADP + proton + hydrogenphosphate + Tetrahydrofolyl-[Glu](2)  (cytosol)
   Genes: g.210585.CDS.3825 and g.210585.CDS.3825

8. Glutamate formiminotransferase (EC 2.1.2.5) @ Glutamate formyltransferase
   5-Formiminotetrahydrofolate + L-glutamate(1-) <=> N-Formimidoyl-L-glutamate + proton + 5,6,7,8-Tetrahydrofolate  (cytosol)
   Genes: g.210585.CDS.1809

9. Glycine Cleavage System, EC 1.4.4.2, 1.8.1.4, 2.1.2.10
   Glycine + Nicotinamide adenine dinucleotide + 5,6,7,8-Tetrahydrofolate => carbon dioxide + 5,10-Methylenetetrahydrofolate + Nicotinamide adenine dinucleotide - reduced + Ammonium  (cytosol)
   Genes: g.210585.CDS.2210

10. methylenetetrahydrofolate reductase NADPH2
   5-Methyltetrahydrofolate + Nicotinamide adenine dinucleotide phosphate <=> 2 proton + 5,10-Methylenetetrahydrofolate + Nicotinamide adenine dinucleotide phosphate - reduced  (cytosol)
   Genes: g.210585.CDS.500

11. Methylenetetrahydrofolate Dehydrogenase (NADP), EC 1.5.1.5
   5,10-Methylenetetrahydrofolate + Nicotinamide adenine dinucleotide phosphate <=> 5,10-Methenyltetrahydrofolate + Nicotinamide adenine dinucleotide phosphate - reduced  (cytosol)
   Genes: g.210585.CDS.4209 and g.210585.CDS.4209

12. aminomethyltransferase
   5-formyltetrahydrofolate(2-) + proton <=> Water + 5,10-Methenyltetrahydrofolate  (cytosol)
   Genes: g.210585.CDS.2210

13. Methenyltetrahydrofolate Cyclohydrolase, EC 1.5.1.15, 3.5.4.9
   Water + 5,10-Methenyltetrahydrofolate <=> 10-Formyltetrahydrofolate + proton  (cytosol)
   Genes: g.210585.CDS.4209 and g.210585.CDS.4209

14. Folylpolyglutamate Synthetase (10Fthf)
   10-Formyltetrahydrofolate + ATP + 4 L-glutamate(1-) => 10-formyltetrahydrofolate-[Glu](5) + ADP + 3 Water + proton + hydrogenphosphate  (cytosol)
   Genes: g.210585.CDS.3825 and g.210585.CDS.3825

15. formyltetrahydrofolate deformylase, EC 3.5.1.10
   10-Formyltetrahydrofolate + Water => Formate + proton + 5,6,7,8-Tetrahydrofolate  (cytosol)
   Genes: g.210585.CDS.625

16. 5-Methyltetrahydrofolate:NAD+ Oxidoreductase / Ec:1.5.1.20
   5-Methyltetrahydrofolate + Nicotinamide adenine dinucleotide <=> 2 proton + 5,10-Methylenetetrahydrofolate + Nicotinamide adenine dinucleotide - reduced  (cytosol)
   Genes: g.210585.CDS.500

17. dihydropteroate synthase, EC 2.5.1.15
   2-Amino-4-hydroxy-6-hydroxymethyl-7,8-dihydropteridine diphosphate + 4-Aminobenzoate => Dihydropteroate + Diphosphate  (cytosol)
   Genes: g.210585.CDS.3742

18. alkaline phosphatase (Dihydroneopterin), EC 3.1.3.1
   7,8-dihydroneopterin 3-triphosphate(4-) + 3 Water => Dihydroneopterin + 2 proton + 3 hydrogenphosphate  (cytosol)
   Genes: g.210585.CDS.2727 or g.210585.CDS.1405

19. Meso-diaminopimelate D-dehydrogenase
   meso-2,6-Diaminoheptanedioate + Water + Nicotinamide adenine dinucleotide phosphate <=> proton + L-2-Amino-6-oxopimelate + Nicotinamide adenine dinucleotide phosphate - reduced + Ammonium  (cytosol)
   Genes: g.210585.CDS.3988

20. 5-Formethyltetrahydrofolate Cyclo-Ligase, EC 6.3.3.2
   5-formyltetrahydrofolate(2-) + ATP => ADP + 5,10-Methenyltetrahydrofolate + hydrogenphosphate  (cytosol)
   Genes: g.210585.CDS.3014

21. 2-amino-4-hydroxy-6-hydroxymethyldihydropteridine diphosphokinase
   2-Amino-4-hydroxy-6-hydroxymethyl-7,8-dihydropteridine + ATP => 2-Amino-4-hydroxy-6-hydroxymethyl-7,8-dihydropteridine diphosphate + AMP + proton  (cytosol)
   Genes: g.210585.CDS.1012

22. GTP 7, 8-8, 9-Dihydrolase, EC 3.5.4.16
   GTP + Water => Formamidopyrimidine nucleoside triphosphate  (cytosol)
   Genes: g.210585.CDS.2542

23. Formamidopyrimidine Nucleoside Triphosphate 7, 8-8, 9-Dihydrolase, EC 3.5.4.16
   Formamidopyrimidine nucleoside triphosphate + Water => 2,5-Diaminopyrimidine nucleoside triphosphate + Formate + proton  (cytosol)
   Genes: g.210585.CDS.2542

24. GTP 7, 8-8, 9-Dihydrolase, EC 3.5.4.16
   2,5-Diaminopyrimidine nucleoside triphosphate => 2,5-Diamino-6-(5-triphosphoryl-3,4-trihydroxy-2-oxopentyl)- amino-4-oxopyrimidine  (cytosol)
   Genes: g.210585.CDS.2542

25. 2-Amino-4-Hydroxy-6- (Erythro-1, 2, 3-Trihydroxypropyl) Dihydropteridine Triphosphate 7, 8-8, 9-Dihydrolase, EC 3.5.4.16
   7,8-dihydroneopterin 3-triphosphate(4-) + Water => 2,5-Diamino-6-(5-triphosphoryl-3,4-trihydroxy-2-oxopentyl)- amino-4-oxopyrimidine  (cytosol)
   Genes: g.210585.CDS.2542